# Metabolic pathways - Halobacillus shinanisalinarum (part 4 of 8)
KEGG pathway hshi01100
Organism: Halobacillus shinanisalinarum (Prokaryotes > Bacteria > Bacilli > Halobacillus)
Derived from the reference map by orthology, which does not show that the pathway is active here.

[Leucine degradation, leucine => acetoacetate + acetyl-CoA (module M00036, partly present)]
6. 3-Methylcrotonyl-CoA <=> 3-Methylglutaconyl-CoA. Reaction R04138. No gene is listed for this step.
7. 3-Methylglutaconyl-CoA <=> (S)-3-Hydroxy-3-methylglutaryl-CoA. Reaction R02085. No gene is listed for this step.
8. (S)-3-Hydroxy-3-methylglutaryl-CoA <=> Acetoacetate. (S)-3-Hydroxy-3-methylglutaryl-CoA <=> Acetyl-CoA + Acetoacetate (R01360, EC 4.1.3.4). Catalysed by hydroxymethylglutaryl-CoA lyase: MUO14_00160, MUO14_16015, MUO14_18165.

[C5 isoprenoid biosynthesis, non-mevalonate pathway (module M00096, partly present)]
1. D-Glyceraldehyde 3-phosphate + Pyruvate <=> 1-Deoxy-D-xylulose 5-phosphate. Pyruvate + D-Glyceraldehyde 3-phosphate <=> 1-Deoxy-D-xylulose 5-phosphate + CO2 (R05636, EC 2.2.1.7). Catalysed by 1-deoxy-D-xylulose-5-phosphate synthase: dxs (MUO14_01430).
2. 1-Deoxy-D-xylulose 5-phosphate <=> 2-C-Methyl-D-erythritol 4-phosphate. Reaction R05688. No gene is listed for this step.
3. 2-C-Methyl-D-erythritol 4-phosphate <=> 4-(Cytidine 5'-diphospho)-2-C-methyl-D-erythritol. 2-C-Methyl-D-erythritol 4-phosphate + CTP <=> 4-(Cytidine 5'-diphospho)-2-C-methyl-D-erythritol + Diphosphate (R05633, EC 2.7.7.60). Catalysed by 2-C-methyl-D-erythritol 4-phosphate cytidylyltransferase / 2-C-methyl-D-erythritol 2,4-cyclodiphosphate synthase: ispF (MUO14_12400).
4. 4-(Cytidine 5'-diphospho)-2-C-methyl-D-erythritol <=> 2-Phospho-4-(cytidine 5'-diphospho)-2-C-methyl-D-erythritol. 4-(Cytidine 5'-diphospho)-2-C-methyl-D-erythritol + ATP <=> 2-Phospho-4-(cytidine 5'-diphospho)-2-C-methyl-D-erythritol + ADP (R05634, EC 2.7.1.148). Catalysed by 4-diphosphocytidyl-2-C-methyl-D-erythritol kinase: ispE (MUO14_12110).
5. 2-Phospho-4-(cytidine 5'-diphospho)-2-C-methyl-D-erythritol <=> 2-C-Methyl-D-erythritol 2,4-cyclodiphosphate. 2-Phospho-4-(cytidine 5'-diphospho)-2-C-methyl-D-erythritol <=> 2-C-Methyl-D-erythritol 2,4-cyclodiphosphate + CMP (R05637, EC 4.6.1.12). Catalysed by 2-C-methyl-D-erythritol 4-phosphate cytidylyltransferase / 2-C-methyl-D-erythritol 2,4-cyclodiphosphate synthase: ispF.
6. 2-C-Methyl-D-erythritol 2,4-cyclodiphosphate <=> 1-Hydroxy-2-methyl-2-butenyl 4-diphosphate. 2-C-Methyl-D-erythritol 2,4-cyclodiphosphate + 2 Reduced ferredoxin <=> 1-Hydroxy-2-methyl-2-butenyl 4-diphosphate + H2O + 2 Oxidized ferredoxin (R08689, EC 1.17.7.1). Catalysed by (E)-4-hydroxy-3-methylbut-2-enyl-diphosphate synthase: ispG (MUO14_01805). Alternatively: 1-Hydroxy-2-methyl-2-butenyl 4-diphosphate + H2O + Oxidized flavodoxin <=> 2-C-Methyl-D-erythritol 2,4-cyclodiphosphate + Reduced flavodoxin (R10859, EC 1.17.7.3). Catalysed by (E)-4-hydroxy-3-methylbut-2-enyl-diphosphate synthase: ispG.
7. 1-Hydroxy-2-methyl-2-butenyl 4-diphosphate <=> Isopentenyl diphosphate. 1-Hydroxy-2-methyl-2-butenyl 4-diphosphate + 2 Reduced ferredoxin + 2 H+ <=> Isopentenyl diphosphate + 2 Oxidized ferredoxin + H2O (R05884, EC 1.17.7.4). Catalysed by 4-hydroxy-3-methylbut-2-en-1-yl diphosphate reductase: MUO14_01835.
8. Isopentenyl diphosphate <=> Dimethylallyl diphosphate. Reaction R01123. No gene is listed for this step.

[Phenylacetate degradation, phenylaxetate => acetyl-CoA/succinyl-CoA (module M00878, partly present)]
1. Phenylacetic acid <=> Phenylacetyl-CoA. ATP + Phenylacetic acid + CoA <=> AMP + Diphosphate + Phenylacetyl-CoA (R02539, EC 6.2.1.30). Catalysed by phenylacetate-CoA ligase: paaF (MUO14_18575).
2. Phenylacetyl-CoA <=> 2-(1,2-Epoxy-1,2-dihydrophenyl)acetyl-CoA. Phenylacetyl-CoA + Oxygen + NADPH + H+ <=> 2-(1,2-Epoxy-1,2-dihydrophenyl)acetyl-CoA + H2O + NADP+ (R09838, EC 1.14.13.149). Catalysed by ring-1,2-phenylacetyl-CoA epoxidase subunit PaaA: paaG (MUO14_18580); ring-1,2-phenylacetyl-CoA epoxidase subunit PaaB: paaB (MUO14_18585); ring-1,2-phenylacetyl-CoA epoxidase subunit PaaC: paaC (MUO14_18590); ring-1,2-phenylacetyl-CoA epoxidase subunit PaaD: paaJ (MUO14_18595).
3. 2-(1,2-Epoxy-1,2-dihydrophenyl)acetyl-CoA <=> 2-Oxepin-2(3H)-ylideneacetyl-CoA (R09837, EC 5.3.3.18). Catalysed by 2-(1,2-epoxy-1,2-dihydrophenyl)acetyl-CoA isomerase: MUO14_18610, MUO14_18895.
4. 2-Oxepin-2(3H)-ylideneacetyl-CoA <=> 3-Oxo-5,6-dehydrosuberyl-CoA semialdehyde. Reaction R09836. No gene is listed for this step.
5. 3-Oxo-5,6-dehydrosuberyl-CoA semialdehyde <=> 3-Oxo-5,6-dehydrosuberyl-CoA. Reaction R09820. No gene is listed for this step.
6. 3-Oxo-5,6-dehydrosuberyl-CoA <=> 5-Carboxy-2-pentenoyl-CoA. 3-Oxo-5,6-dehydrosuberyl-CoA + CoA <=> 5-Carboxy-2-pentenoyl-CoA + Acetyl-CoA (R09839, EC 2.3.1.223). Catalysed by 2-(1,2-epoxy-1,2-dihydrophenyl)acetyl-CoA isomerase: MUO14_18610, MUO14_18895.
7. 5-Carboxy-2-pentenoyl-CoA <=> (3S)-3-Hydroxyadipyl-CoA. 5-Carboxy-2-pentenoyl-CoA + H2O <=> (3S)-3-Hydroxyadipyl-CoA (R06942, EC 4.2.1.17). Catalysed by enoyl-CoA hydratase: MUO14_18605.
8. (3S)-3-Hydroxyadipyl-CoA <=> 3-Oxoadipyl-CoA. (3S)-3-Hydroxyadipyl-CoA + NAD+ <=> 3-Oxoadipyl-CoA + NADH + H+ (R06941, EC 1.1.1.157). Catalysed by 3-hydroxybutyryl-CoA dehydrogenase: MUO14_06520, MUO14_06535, MUO14_08695, MUO14_18620, MUO14_18870, MUO14_22700.
9. 3-Oxoadipyl-CoA <=> Succinyl-CoA. Succinyl-CoA + Acetyl-CoA <=> CoA + 3-Oxoadipyl-CoA (R00829, EC 2.3.1.16). Catalysed by acetyl-CoA acyltransferase: MUO14_04760.

[Lysine degradation, bacteria, L-lysine => glutarate => succinate/acetyl-CoA (module M00957, partly present)]
1. L-Lysine <=> 5-Aminopentanamide. Reaction R00449. No gene is listed for this step.
2. 5-Aminopentanamide <=> 5-Aminopentanoate. Reaction R02273. No gene is listed for this step.
3. 5-Aminopentanoate <=> 5-Oxopentanoate. 5-Aminopentanoate + 2-Oxoglutarate <=> 5-Oxopentanoate + L-Glutamate (R02274, EC 2.6.1.48). Catalysed by 4-aminobutyrate aminotransferase / (S)-3-amino-2-methylpropionate transaminase / 5-aminovalerate transaminase: gabT (MUO14_17670).
4. 5-Oxopentanoate <=> Glutarate. 5-Oxopentanoate + NAD+ + H2O <=> Glutarate + NADH + H+ (R02401, EC 1.2.1.20). Catalysed by succinate-semialdehyde dehydrogenase / glutarate-semialdehyde dehydrogenase: MUO14_15510, MUO14_17665, MUO14_18360.
5. Glutarate + 2-Oxoglutarate <=> (S)-2-Hydroxyglutarate + Succinate. Glutarate + 2-Oxoglutarate + Oxygen <=> (S)-2-Hydroxyglutarate + Succinate + CO2 (R12216, EC 1.14.11.64). Catalysed by glutarate dioxygenase: csiD (MUO14_09510), csiD (MUO14_15215).
6. (S)-2-Hydroxyglutarate <=> 2-Oxoglutarate. (S)-2-Hydroxyglutarate + Quinone <=> 2-Oxoglutarate + Hydroquinone (R12217, EC 1.1.5.13). Catalysed by (S)-2-hydroxyglutarate dehydrogenase: lhgO (MUO14_09505), lhgO (MUO14_18655).
7. From the product of step 4: Glutarate <=> Glutaryl-CoA. Reaction R13035. No gene is listed for this step.
8. Glutaryl-CoA <=> Crotonoyl-CoA. Reaction R02488. No gene is listed for this step.
9. Crotonoyl-CoA <=> (S)-3-Hydroxybutanoyl-CoA. Reaction R03026 (MUO14_18605, MUO14_06500, MUO14_03670, MUO14_22630), as in step 26 of module M00087.
10. (S)-3-Hydroxybutanoyl-CoA <=> Acetoacetyl-CoA. Reaction R01975 (MUO14_04765), as in step 27 of module M00087.
11. Acetoacetyl-CoA <=> Acetyl-CoA. Reaction R00238 (MUO14_06510, MUO14_06645, MUO14_08700, MUO14_11045, MUO14_15780, MUO14_19420, MUO14_22715, MUO14_04760), as in step 28 of module M00087.

[De novo pyrimidine biosynthesis, glutamine (+ PRPP) => UMP (module M00051, partly present)]
1. L-Glutamine <=> Carbamoyl phosphate. 2 ATP + L-Glutamine + HCO3- + H2O <=> 2 ADP + Orthophosphate + L-Glutamate + Carbamoyl phosphate (R00575, EC 6.3.5.5). Catalysed by carbamoyl-phosphate synthase large subunit: MUO14_10505; carbamoyl-phosphate synthase small subunit: MUO14_10510, MUO14_22395.
2. Carbamoyl phosphate <=> N-Carbamoyl-L-aspartate. Carbamoyl phosphate + L-Aspartate <=> Orthophosphate + N-Carbamoyl-L-aspartate (R01397, EC 2.1.3.2). Catalysed by aspartate carbamoyltransferase catalytic subunit: MUO14_22385.
3. N-Carbamoyl-L-aspartate <=> (S)-Dihydroorotate. (S)-Dihydroorotate + H2O <=> N-Carbamoyl-L-aspartate (R01993, EC 3.5.2.3). Catalysed by dihydroorotase: MUO14_07075, MUO14_22390.
4. (S)-Dihydroorotate <=> Orotate. (S)-Dihydroorotate + NAD+ <=> Orotate + H+ + NADH (R01869, EC 1.3.1.14). Catalysed by dihydroorotate dehydrogenase electron transfer subunit: MUO14_22405; dihydroorotate dehydrogenase (NAD+) catalytic subunit: MUO14_22410.
5. Orotate + 5-Phospho-alpha-D-ribose 1-diphosphate <=> Orotidine 5'-phosphate. Orotidine 5'-phosphate + Diphosphate <=> Orotate + 5-Phospho-alpha-D-ribose 1-diphosphate (R01870, EC 2.4.2.10). Catalysed by orotate phosphoribosyltransferase: pyrE (MUO14_22420).
6. Orotidine 5'-phosphate <=> UMP. Orotidine 5'-phosphate <=> UMP + CO2 (R00965, EC 4.1.1.23). Catalysed by orotidine-5'-phosphate decarboxylase: pyrF (MUO14_22415).

[Pimeloyl-ACP biosynthesis, BioC-BioH pathway, malonyl-ACP => pimeloyl-ACP (module M00572, partly present)]
1. Malonyl-[acyl-carrier protein] <=> Malonyl-[acp] methyl ester. Reaction R09543. No gene is listed for this step.
2. Malonyl-[acp] methyl ester <=> 3-Ketoglutaryl-[acp] methyl ester. Reaction R10115. No gene is listed for this step.
3. 3-Ketoglutaryl-[acp] methyl ester <=> 3-Hydroxyglutaryl-[acp] methyl ester. 3-Ketoglutaryl-[acp] methyl ester + NADPH + H+ <=> 3-Hydroxyglutaryl-[acp] methyl ester + NADP+ (R10116, EC 1.1.1.100). Catalysed by 3-oxoacyl-[acyl-carrier protein] reductase: MUO14_03970, MUO14_06065, fabG (MUO14_06670), MUO14_15555, MUO14_16805, MUO14_17640, fabG (MUO14_22870), MUO14_23365.
4. 3-Hydroxyglutaryl-[acp] methyl ester <=> Enoylglutaryl-[acp] methyl ester. 3-Hydroxyglutaryl-[acp] methyl ester <=> Enoylglutaryl-[acp] methyl ester + H2O (R10117, EC 4.2.1.59). Catalysed by 3-hydroxyacyl-[acyl-carrier-protein] dehydratase: fabZ (MUO14_08420).
5. Enoylglutaryl-[acp] methyl ester <=> Glutaryl-[acp] methyl ester. Enoylglutaryl-[acp] methyl ester + NADPH + H+ <=> Glutaryl-[acp] methyl ester + NADP+ (R10118, EC 1.3.1.10). Catalysed by enoyl-[acyl-carrier protein] reductase I: fabI (MUO14_20960), fabI (MUO14_21650).
6. Glutaryl-[acp] methyl ester <=> 3-Ketopimeloyl-[acp] methyl ester. Reaction R10119. No gene is listed for this step.
7. 3-Ketopimeloyl-[acp] methyl ester <=> 3-Hydroxypimeloyl-[acp] methyl ester. 3-Ketopimeloyl-[acp] methyl ester + NADPH + H+ <=> 3-Hydroxypimeloyl-[acp] methyl ester + NADP+ (R10120, EC 1.1.1.100). Catalysed by 3-oxoacyl-[acyl-carrier protein] reductase: MUO14_03970, MUO14_06065, fabG, MUO14_15555, MUO14_16805, MUO14_17640, MUO14_23365.
8. 3-Hydroxypimeloyl-[acp] methyl ester <=> Enoylpimeloyl-[acp] methyl ester. 3-Hydroxypimeloyl-[acp] methyl ester <=> Enoylpimeloyl-[acp] methyl ester + H2O (R10121, EC 4.2.1.59). Catalysed by 3-hydroxyacyl-[acyl-carrier-protein] dehydratase: fabZ.
9. Enoylpimeloyl-[acp] methyl ester <=> Pimeloyl-[acyl-carrier protein] methyl ester. Enoylpimeloyl-[acp] methyl ester + NADPH + H+ <=> Pimeloyl-[acyl-carrier protein] methyl ester + NADP+ (R10122, EC 1.3.1.10). Catalysed by enoyl-[acyl-carrier protein] reductase I: fabI.
10. Pimeloyl-[acyl-carrier protein] methyl ester <=> Pimeloyl-[acyl-carrier protein]. Reaction R09725. No gene is listed for this step.

[NAD biosynthesis, tryptophan => quinolinate => NAD (module M00912, partly present)]
1. L-Tryptophan <=> L-Formylkynurenine. L-Tryptophan + Oxygen <=> L-Formylkynurenine (R00678, EC 1.13.11.11). Catalysed by tryptophan 2,3-dioxygenase: kynA (MUO14_09955).
2. L-Formylkynurenine <=> L-Kynurenine. L-Formylkynurenine + H2O <=> Formate + L-Kynurenine (R01959, EC 3.5.1.9). Catalysed by arylformamidase: kynB (MUO14_09795).
3. L-Kynurenine <=> 3-Hydroxy-L-kynurenine. Reaction R01960. No gene is listed for this step.
4. 3-Hydroxy-L-kynurenine <=> 3-Hydroxyanthranilate. 3-Hydroxy-L-kynurenine + H2O <=> 3-Hydroxyanthranilate + L-Alanine (R02668, EC 3.7.1.3). Catalysed by kynureninase: kynU (MUO14_09790).
5. 3-Hydroxyanthranilate <=> 2-Amino-3-carboxymuconate semialdehyde. Reaction R02665. No gene is listed for this step.
6. 2-Amino-3-carboxymuconate semialdehyde <=> Quinolinate. Quinolinate + H2O <=> 2-Amino-3-carboxymuconate semialdehyde (R04293). Non-enzymatic.
7. Quinolinate <=> Nicotinate D-ribonucleotide. Reaction R03348 (nadC), as in step 3 of module M00115.
8. Nicotinate D-ribonucleotide <=> Deamino-NAD+. Reaction R03005 (MUO14_02075), as in step 4 of module M00115.
9. Deamino-NAD+ <=> NAD+. Reaction R00189 (nadE), as in step 5 of module M00115.

[Pyrimidine deoxyribonucleotide biosynthesis, UDP => dTTP (module M00938, partly present)]
1. UDP <=> dUDP. Reaction R02018 (MUO14_14310, MUO14_06590, MUO14_14305), as in step 7 of module M00053.
2. dUDP <=> dUTP. Reaction R02331 (ndk), as in step 8 of module M00053.
3. dUTP <=> dUMP. Reaction R02100. No gene is listed for this step.
4. dUMP <=> dTMP. dUMP + 5,10-Methylenetetrahydrofolate <=> Dihydrofolate + dTMP (R02101, EC 2.1.1.45). Catalysed by thymidylate synthase: MUO14_00505.
5. dTMP <=> dTDP. ATP + dTMP <=> ADP + dTDP (R02094, EC 2.7.4.9). Catalysed by dTMP kinase: tmk (MUO14_12020).
6. dTDP <=> dTTP. ATP + dTDP <=> ADP + dTTP (R02093, EC 2.7.4.6). Catalysed by nucleoside-diphosphate kinase: ndk.

[Homoprotocatechuate degradation, homoprotocatechuate => 2-oxohept-3-enedioate (module M00533, partly present)]
1. 3,4-Dihydroxyphenylacetate <=> 2-Hydroxy-5-carboxymethylmuconate semialdehyde. Reaction R03303. No gene is listed for this step.
2. 2-Hydroxy-5-carboxymethylmuconate semialdehyde <=> 5-Carboxymethyl-2-hydroxymuconate. 2-Hydroxy-5-carboxymethylmuconate semialdehyde + NAD+ + H2O <=> 5-Carboxymethyl-2-hydroxymuconate + NADH + H+ (R04418, EC 1.2.1.60). Catalysed by 5-carboxymethyl-2-hydroxymuconic-semialdehyde dehydrogenase: hpaE (MUO14_16455).
3. 5-Carboxymethyl-2-hydroxymuconate <=> 5-Carboxy-2-oxohept-3-enedioate (R04379, EC 5.3.3.10). Catalysed by 5-carboxymethyl-2-hydroxymuconate isomerase: MUO14_16435.
4. 5-Carboxy-2-oxohept-3-enedioate <=> 2-Hydroxyhepta-2,4-dienedioate. 5-Carboxy-2-oxohept-3-enedioate <=> 2-Hydroxyhepta-2,4-dienedioate + CO2 (R04380, EC 4.1.1.68). Catalysed by 5-oxopent-3-ene-1,2,5-tricarboxylate decarboxylase / 2-hydroxyhepta-2,4-diene-1,7-dioate isomerase: MUO14_16425, MUO14_16430.
5. 2-Hydroxyhepta-2,4-dienedioate <=> 2-Oxohept-3-enedioate. 2-Oxohept-3-enedioate <=> 2-Hydroxyhepta-2,4-dienedioate (R04134, EC 5.3.3.-). Catalysed by 5-oxopent-3-ene-1,2,5-tricarboxylate decarboxylase / 2-hydroxyhepta-2,4-diene-1,7-dioate isomerase: MUO14_16425, MUO14_16430.

[Semi-phosphorylative Entner-Doudoroff pathway, gluconate => glycerate-3P (module M00308, partly present)]
1. D-Gluconic acid <=> 2-Dehydro-3-deoxy-D-gluconate. Reaction R01538. No gene is listed for this step.
2. 2-Dehydro-3-deoxy-D-gluconate <=> 2-Dehydro-3-deoxy-6-phospho-D-gluconate. ATP + 2-Dehydro-3-deoxy-D-gluconate <=> ADP + 2-Dehydro-3-deoxy-6-phospho-D-gluconate (R01541, EC 2.7.1.45). Catalysed by 2-dehydro-3-deoxygluconokinase: MUO14_06255, MUO14_07060, MUO14_07125, MUO14_10370, MUO14_23725.
3. 2-Dehydro-3-deoxy-6-phospho-D-gluconate <=> D-Glyceraldehyde 3-phosphate + Pyruvate (R05605, EC 4.1.2.14). Catalysed by 2-dehydro-3-deoxyphosphogluconate aldolase / (4S)-4-hydroxy-2-oxoglutarate aldolase: MUO14_06250, MUO14_07085, MUO14_23730, MUO14_23835.
4. D-Glyceraldehyde 3-phosphate <=> 3-Phospho-D-glyceroyl phosphate. Reaction R01061 (gap, MUO14_03810), as in step 3 of module M00165. Alternatively: Reaction R01063 (MUO14_03810), as in step 3 of module M00165.
5. 3-Phospho-D-glyceroyl phosphate <=> 3-Phospho-D-glycerate. Reaction R01512. No gene is listed for this step.

[Adenine ribonucleotide degradation, AMP => Urate (module M00958, partly present)]
1. AMP <=> IMP. Reaction R00181. No gene is listed for this step.
2. IMP <=> Inosine. IMP + H2O <=> Inosine + Orthophosphate (R01126, EC 3.1.3.5). Catalysed by 5'-nucleotidase: MUO14_07305.
3. From the substrate of step 1: AMP <=> Adenosine. AMP + H2O <=> Adenosine + Orthophosphate (R00183, EC 3.1.3.5). Catalysed by 5'-nucleotidase: MUO14_07305.
4. Adenosine <=> Inosine. Adenosine + H2O <=> Inosine + Ammonia (R01560, EC 3.5.4.4). Catalysed by purine-nucleoside/S-methyl-5'-thioadenosine phosphorylase / adenosine deaminase: pgeF (MUO14_22315).
5. Inosine <=> Hypoxanthine. Inosine + Orthophosphate <=> Hypoxanthine + alpha-D-Ribose 1-phosphate (R01863, EC 2.4.2.1). Catalysed by purine-nucleoside phosphorylase: MUO14_01165; purine-nucleoside phosphorylase: deoD (MUO14_04490); purine-nucleoside/S-methyl-5'-thioadenosine phosphorylase / adenosine deaminase: pgeF.
6. Hypoxanthine <=> Xanthine. Reaction R01768 or R01769. No gene is listed for this step.
7. Xanthine <=> Urate. Reaction R02103 or R02107. No gene is listed for this step.

[Phenylalanine biosynthesis, chorismate => phenylpyruvate => phenylalanine (module M00024, partly present)]
1. Chorismate <=> Prephenate (R01715, EC 5.4.99.5). Catalysed by chorismate mutase: aroH (MUO14_00785); chorismate mutase: MUO14_02395; 3-deoxy-7-phosphoheptulonate synthase / chorismate mutase: MUO14_04090.
2. Prephenate <=> Phenylpyruvate. Prephenate <=> Phenylpyruvate + H2O + CO2 (R01373, EC 4.2.1.51). Catalysed by prephenate dehydratase: pheA (MUO14_02390).
3. Phenylpyruvate <=> L-Phenylalanine. L-Phenylalanine + 2-Oxoglutarate <=> Phenylpyruvate + L-Glutamate (R00694, EC 2.6.1.1, 2.6.1.9). Catalysed by aspartate aminotransferase: MUO14_00650; histidinol-phosphate aminotransferase: hisC.

[Tyrosine biosynthesis, chorismate => HPP => tyrosine (module M00025, partly present)]
1. Chorismate <=> Prephenate. Reaction R01715 (aroH, MUO14_02395, MUO14_04090), as in step 1 of module M00024.
2. Prephenate <=> 3-(4-Hydroxyphenyl)pyruvate. Prephenate + NAD+ <=> 3-(4-Hydroxyphenyl)pyruvate + CO2 + NADH + H+ (R01728, EC 1.3.1.12). Catalysed by prephenate dehydrogenase: MUO14_00775.
3. 3-(4-Hydroxyphenyl)pyruvate <=> L-Tyrosine. L-Tyrosine + 2-Oxoglutarate <=> 3-(4-Hydroxyphenyl)pyruvate + L-Glutamate (R00734, EC 2.6.1.1, 2.6.1.9). Catalysed by aspartate aminotransferase: MUO14_00650; histidinol-phosphate aminotransferase: hisC.

[GABA (gamma-Aminobutyrate) shunt (module M00027, partly present)]
1. L-Glutamate <=> 4-Aminobutanoate. Reaction R00261. No gene is listed for this step.
2. 4-Aminobutanoate <=> Succinate semialdehyde. 4-Aminobutanoate + 2-Oxoglutarate <=> Succinate semialdehyde + L-Glutamate (R01648, EC 2.6.1.19). Catalysed by 4-aminobutyrate aminotransferase / (S)-3-amino-2-methylpropionate transaminase / 5-aminovalerate transaminase: gabT.
3. Succinate semialdehyde <=> Succinate. Succinate semialdehyde + NAD+ + H2O <=> Succinate + NADH + H+ (R00713, EC 1.2.1.16). Catalysed by succinate-semialdehyde dehydrogenase / glutarate-semialdehyde dehydrogenase: MUO14_15510, MUO14_17665, MUO14_18360. Alternatively: Succinate semialdehyde + NADP+ + H2O <=> Succinate + NADPH + H+ (R00714, EC 1.2.1.16, 1.2.1.79). Catalysed by succinate-semialdehyde dehydrogenase / glutarate-semialdehyde dehydrogenase: MUO14_15510, MUO14_17665, MUO14_18360.

[C10-C20 isoprenoid biosynthesis, bacteria (module M00364, partly present)]
1. Dimethylallyl diphosphate + Isopentenyl diphosphate <=> Geranyl diphosphate. Dimethylallyl diphosphate + Isopentenyl diphosphate <=> Diphosphate + Geranyl diphosphate (R01658, EC 2.5.1.1). Catalysed by geranylgeranyl diphosphate synthase, type II: MUO14_01440.
2. Geranyl diphosphate + Isopentenyl diphosphate <=> trans,trans-Farnesyl diphosphate. Geranyl diphosphate + Isopentenyl diphosphate <=> Diphosphate + trans,trans-Farnesyl diphosphate (R02003, EC 2.5.1.10). Catalysed by geranylgeranyl diphosphate synthase, type II: MUO14_01440.
3. trans,trans-Farnesyl diphosphate + Isopentenyl diphosphate <=> Geranylgeranyl diphosphate. trans,trans-Farnesyl diphosphate + Isopentenyl diphosphate <=> Diphosphate + Geranylgeranyl diphosphate (R02061, EC 2.5.1.29). Catalysed by geranylgeranyl diphosphate synthase, type II: MUO14_01440.

[C4-dicarboxylic acid cycle, phosphoenolpyruvate carboxykinase type (module M00170, partly present)]
1. Phosphoenolpyruvate <=> Oxaloacetate. Reaction R00345 (ppc), as in step 3 of module M00173.
2. Oxaloacetate <=> L-Aspartate. L-Aspartate + 2-Oxoglutarate <=> Oxaloacetate + L-Glutamate (R00355, EC 2.6.1.1). Catalysed by aspartate aminotransferase: MUO14_00650.
3. L-Aspartate <=> Oxaloacetate. Reaction R00355 (MUO14_00650), as in step 2 of module M00170.
4. Oxaloacetate <=> Phosphoenolpyruvate. ATP + Oxaloacetate <=> ADP + Phosphoenolpyruvate + CO2 (R00341, EC 4.1.1.49). Catalysed by phosphoenolpyruvate carboxykinase (ATP): pckA (MUO14_04335).

[Isoleucine biosynthesis, pyruvate => 2-oxobutanoate (module M00535, partly present)]
1. Pyruvate <=> (R)-2-Methylmalate. Reaction R07399. No gene is listed for this step.
2. (R)-2-Methylmalate <=> 2-Methylmaleate. (R)-2-Methylmalate <=> 2-Methylmaleate + H2O (R03896, EC 4.2.1.35). Catalysed by 3-isopropylmalate/(R)-2-methylmalate dehydratase large subunit: leuC; 3-isopropylmalate/(R)-2-methylmalate dehydratase small subunit: leuD.
3. 2-Methylmaleate <=> D-erythro-3-Methylmalate. 2-Methylmaleate + H2O <=> D-erythro-3-Methylmalate (R03898, EC 4.2.1.35). Catalysed by 3-isopropylmalate/(R)-2-methylmalate dehydratase large subunit: leuC; 3-isopropylmalate/(R)-2-methylmalate dehydratase small subunit: leuD.
4. D-erythro-3-Methylmalate <=> 2-Oxobutanoate. 2-Oxobutanoate + CO2 + NADH + H+ <=> D-erythro-3-Methylmalate + NAD+ (R00994, EC 1.1.1.85). Catalysed by 3-isopropylmalate dehydrogenase: leuB.

[Glycine cleavage system (module M00621, partly present)]
1. Glycine + Lipoylprotein <=> [Protein]-S8-aminomethyldihydrolipoyllysine + CO2 (R03425, EC 1.4.4.2). Catalysed by glycine cleavage system P protein (glycine dehydrogenase) subunit 1: gcvPA (MUO14_01570); glycine cleavage system P protein (glycine dehydrogenase) subunit 2: gcvPB (MUO14_01565).
2. [Protein]-S8-aminomethyldihydrolipoyllysine + Tetrahydrofolate <=> Dihydrolipoylprotein + 5,10-Methylenetetrahydrofolate + Ammonia. Reaction R04125. No gene is listed for this step.
3. Dihydrolipoylprotein <=> Lipoylprotein. Dihydrolipoylprotein + NAD+ <=> Lipoylprotein + NADH + H+ (R03815, EC 1.8.1.4). Catalysed by dihydrolipoyl dehydrogenase: lpdA.
4. From the substrate of step 2: Glycine + Tetrahydrofolate <=> Ammonia + 5,10-Methylenetetrahydrofolate. Glycine + Tetrahydrofolate + NAD+ <=> 5,10-Methylenetetrahydrofolate + Ammonia + CO2 + NADH + H+ (R01221, EC 1.4.1.27). Catalysed by glycine cleavage system P protein (glycine dehydrogenase) subunit 1: gcvPA; glycine cleavage system P protein (glycine dehydrogenase) subunit 2: gcvPB; dihydrolipoyl dehydrogenase: lpdA; glycine cleavage system H protein: gcvH (MUO14_04745).

[Biotin biosynthesis, BioW pathway, pimelate => pimeloyl-CoA => biotin (module M00577, partly present)]
1. Pimelate <=> Pimeloyl-CoA. ATP + Pimelate + CoA <=> AMP + Diphosphate + Pimeloyl-CoA (R03209, EC 6.2.1.14). Catalysed by 6-carboxyhexanoate--CoA ligase: bioW (MUO14_17890).
2. Pimeloyl-CoA <=> 8-Amino-7-oxononanoate. Reaction R03210. No gene is listed for this step.
3. 8-Amino-7-oxononanoate <=> 7,8-Diaminononanoate. Reaction R03231. No gene is listed for this step.
Alternative to step 3: 8-Amino-7-oxononanoate <=> 7,8-Diaminononanoate. L-Lysine + 8-Amino-7-oxononanoate <=> L-2-Aminoadipate 6-semialdehyde + 7,8-Diaminononanoate (R10699, EC 2.6.1.105). Catalysed by lysine---8-amino-7-oxononanoate aminotransferase: bioA (MUO14_17885).
4. 7,8-Diaminononanoate <=> Dethiobiotin. ATP + 7,8-Diaminononanoate + CO2 <=> ADP + Orthophosphate + Dethiobiotin (R03182, EC 6.3.3.3). Catalysed by dethiobiotin synthetase: bioD (MUO14_17870).
5. Dethiobiotin <=> Biotin. Reaction R01078. No gene is listed for this step.

[dTDP-D-Fuc4NAc biosynthesis, Glc-1P => dTDP-D-Fuc4NAc (module M01025, partly present)]
1. D-Glucose 1-phosphate <=> dTDP-glucose. dTTP + D-Glucose 1-phosphate <=> Diphosphate + dTDP-glucose (R02328, EC 2.7.7.24). Catalysed by glucose-1-phosphate thymidylyltransferase: rfbA (MUO14_21615).
2. dTDP-glucose <=> dTDP-4-oxo-6-deoxy-D-glucose. dTDP-glucose <=> dTDP-4-oxo-6-deoxy-D-glucose + H2O (R06513, EC 4.2.1.46). Catalysed by dTDP-glucose 4,6-dehydratase: rfbB (MUO14_21620).
3. dTDP-4-oxo-6-deoxy-D-glucose <=> dTDP-4-amino-4,6-dideoxy-D-galactose. dTDP-4-amino-4,6-dideoxy-D-galactose + 2-Oxoglutarate <=> dTDP-4-oxo-6-deoxy-D-glucose + L-Glutamate (R04438, EC 2.6.1.59). Catalysed by dTDP-4-amino-4,6-dideoxygalactose transaminase: rffA (MUO14_21640).
4. dTDP-4-amino-4,6-dideoxy-D-galactose <=> dTDP-4-acetamido-4,6-dideoxy-alpha-D-galactose. Reaction R10142. No gene is listed for this step.

[GABA biosynthesis, eukaryotes, putrescine => GABA (module M00135, partly present)]
1. Putrescine <=> N-Acetylputrescine. Reaction R01156. No gene is listed for this step.
2. N-Acetylputrescine <=> N4-Acetylaminobutanal. N-Acetylputrescine + H2O + Oxygen <=> N4-Acetylaminobutanal + Ammonia + Hydrogen peroxide (R04025, EC 1.4.3.4). Catalysed by monoamine oxidase: MUO14_21655.
3. N4-Acetylaminobutanal <=> 4-Acetamidobutanoate. N4-Acetylaminobutanal + NAD+ + H2O <=> 4-Acetamidobutanoate + NADH + H+ (R05050, EC 1.2.1.3). Catalysed by aldehyde dehydrogenase (NAD+): MUO14_01250, MUO14_07530, MUO14_08815, MUO14_16755, MUO14_17645, MUO14_18615.
4. 4-Acetamidobutanoate <=> 4-Aminobutanoate. Reaction R01987. No gene is listed for this step.

[Glycogen degradation, glycogen => glucose-6P (module M00855, partly present)]
1. Starch <=> D-Glucose 1-phosphate. Starch + Orthophosphate <=> Amylose + D-Glucose 1-phosphate (R02111, EC 2.4.1.1). Catalysed by glycogen phosphorylase: MUO14_11070.
2. D-Glucose 1-phosphate <=> D-Glucose 6-phosphate (R08639, EC 5.4.2.2). Catalysed by phosphoglucomutase: MUO14_05660.

[Guanine ribonucleotide degradation, GMP => Urate (module M00959, partly present)]
1. GMP <=> Guanosine. GMP + H2O <=> Guanosine + Orthophosphate (R01227, EC 3.1.3.5). Catalysed by 5'-nucleotidase: MUO14_07305.
2. Guanosine <=> Guanine. Guanosine + Orthophosphate <=> Guanine + alpha-D-Ribose 1-phosphate (R02147, EC 2.4.2.1). Catalysed by purine-nucleoside phosphorylase: MUO14_01165; purine-nucleoside phosphorylase: deoD; purine-nucleoside/S-methyl-5'-thioadenosine phosphorylase / adenosine deaminase: pgeF.
3. Guanine <=> Xanthine. Reaction R01676. No gene is listed for this step.
4. Xanthine <=> Urate. Reaction R02103 or R02107. No gene is listed for this step.

[UDP-GalNAcA biosynthesis, UDP-GlcNAc => UDP-GalNAcA (module M01036, partly present)]
1. UDP-N-acetyl-alpha-D-glucosamine <=> UDP-N-acetyl-2-amino-2-deoxy-D-glucuronate. UDP-N-acetyl-alpha-D-glucosamine + 2 NAD+ + H2O <=> UDP-N-acetyl-2-amino-2-deoxy-D-glucuronate + 2 NADH + 2 H+ (R00421, EC 1.1.1.136). Catalysed by UDP-N-acetyl-D-glucosamine/UDP-N-acetyl-D-galactosamine dehydrogenase: MUO14_09075.
2. UDP-N-acetyl-2-amino-2-deoxy-D-glucuronate <=> UDP-N-acetyl-D-galactosaminuronic acid. Reaction R08706. No gene is listed for this step.
3. From the substrate of step 1: UDP-N-acetyl-alpha-D-glucosamine <=> UDP-N-acetyl-D-galactosamine. Reaction R00418. No gene is listed for this step.
4. UDP-N-acetyl-D-galactosamine <=> UDP-N-acetyl-D-galactosaminuronic acid. UDP-N-acetyl-D-galactosamine + 2 NAD+ + H2O <=> UDP-N-acetyl-D-galactosaminuronic acid + 2 NADH + 2 H+ (R06894, EC 1.1.1.-). Catalysed by UDP-N-acetyl-D-glucosamine/UDP-N-acetyl-D-galactosamine dehydrogenase: MUO14_09075.

[Further reactions]
Acetoacetyl-[acp] <=> (3R)-3-Hydroxybutanoyl-[acyl-carrier protein]. (3R)-3-Hydroxybutanoyl-[acyl-carrier protein] + NADP+ <=> Acetoacetyl-[acp] + NADPH + H+ (R04533, EC 1.1.1.100). Catalysed by 3-oxoacyl-[acyl-carrier protein] reductase: MUO14_03970, MUO14_06065, fabG, MUO14_15555, MUO14_16805, MUO14_17640, MUO14_23365.
(3R)-3-Hydroxybutanoyl-[acyl-carrier protein] <=> But-2-enoyl-[acyl-carrier protein]. (3R)-3-Hydroxybutanoyl-[acyl-carrier protein] <=> But-2-enoyl-[acyl-carrier protein] + H2O (R04428, EC 4.2.1.59). Catalysed by 3-hydroxyacyl-[acyl-carrier-protein] dehydratase: fabZ.
But-2-enoyl-[acyl-carrier protein] <=> Butyryl-[acp]. Butyryl-[acp] + NAD+ <=> But-2-enoyl-[acyl-carrier protein] + NADH + H+ (R04429, EC 1.3.1.9). Catalysed by enoyl-[acyl-carrier protein] reductase I: fabI; enoyl-[acyl-carrier protein] reductase II: MUO14_18560.
But-2-enoyl-[acyl-carrier protein] <=> Butyryl-[acp]. Butyryl-[acp] + NADP+ <=> But-2-enoyl-[acyl-carrier protein] + NADPH + H+ (R04430, EC 1.3.1.10). Catalysed by enoyl-[acyl-carrier protein] reductase I: fabI.
3-Oxohexanoyl-[acp] <=> (3R)-3-Hydroxyhexanoyl-[acyl-carrier protein]. (3R)-3-Hydroxyhexanoyl-[acyl-carrier protein] + NADP+ <=> 3-Oxohexanoyl-[acp] + NADPH + H+ (R04953, EC 1.1.1.100). Catalysed by 3-oxoacyl-[acyl-carrier protein] reductase: MUO14_03970, MUO14_06065, fabG, MUO14_15555, MUO14_16805, MUO14_17640, MUO14_23365.
(3R)-3-Hydroxyhexanoyl-[acyl-carrier protein] <=> trans-Hex-2-enoyl-[acp]. (3R)-3-Hydroxyhexanoyl-[acyl-carrier protein] <=> trans-Hex-2-enoyl-[acp] + H2O (R04954, EC 4.2.1.59). Catalysed by 3-hydroxyacyl-[acyl-carrier-protein] dehydratase: fabZ.
trans-Hex-2-enoyl-[acp] <=> Hexanoyl-[acp]. Hexanoyl-[acp] + NAD+ <=> trans-Hex-2-enoyl-[acp] + NADH + H+ (R04955, EC 1.3.1.9). Catalysed by enoyl-[acyl-carrier protein] reductase I: fabI; enoyl-[acyl-carrier protein] reductase II: MUO14_18560.
trans-Hex-2-enoyl-[acp] <=> Hexanoyl-[acp]. Hexanoyl-[acp] + NADP+ <=> trans-Hex-2-enoyl-[acp] + NADPH + H+ (R04956, EC 1.3.1.10). Catalysed by enoyl-[acyl-carrier protein] reductase I: fabI.
3-Oxooctanoyl-[acp] <=> (3R)-3-Hydroxyoctanoyl-[acyl-carrier protein]. (3R)-3-Hydroxyoctanoyl-[acyl-carrier protein] + NADP+ <=> 3-Oxooctanoyl-[acp] + NADPH + H+ (R04536, EC 1.1.1.100). Catalysed by 3-oxoacyl-[acyl-carrier protein] reductase: MUO14_03970, MUO14_06065, fabG, MUO14_15555, MUO14_16805, MUO14_17640, MUO14_23365.
(3R)-3-Hydroxyoctanoyl-[acyl-carrier protein] <=> trans-Oct-2-enoyl-[acp]. (3R)-3-Hydroxyoctanoyl-[acyl-carrier protein] <=> trans-Oct-2-enoyl-[acp] + H2O (R04537, EC 4.2.1.59). Catalysed by 3-hydroxyacyl-[acyl-carrier-protein] dehydratase: fabZ.
trans-Oct-2-enoyl-[acp] <=> Octanoyl-[acp]. Octanoyl-[acp] + NAD+ <=> trans-Oct-2-enoyl-[acp] + NADH + H+ (R04958, EC 1.3.1.9). Catalysed by enoyl-[acyl-carrier protein] reductase I: fabI; enoyl-[acyl-carrier protein] reductase II: MUO14_18560.
trans-Oct-2-enoyl-[acp] <=> Octanoyl-[acp]. Octanoyl-[acp] + NADP+ <=> trans-Oct-2-enoyl-[acp] + NADPH + H+ (R04959, EC 1.3.1.10). Catalysed by enoyl-[acyl-carrier protein] reductase I: fabI.
3-Oxodecanoyl-[acp] <=> (3R)-3-Hydroxydecanoyl-[acyl-carrier protein]. (3R)-3-Hydroxydecanoyl-[acyl-carrier protein] + NADP+ <=> 3-Oxodecanoyl-[acp] + NADPH (R04534, EC 1.1.1.100). Catalysed by 3-oxoacyl-[acyl-carrier protein] reductase: MUO14_03970, MUO14_06065, fabG, MUO14_15555, MUO14_16805, MUO14_17640, MUO14_23365.
